A KEGG organism pathway
Organism: Enterobacter asburiae L1 (Prokaryotes > Bacteria > Enterobacteria > Enterobacter)
The steps and any description are KEGG's general ones. This genome's genes are matched to them by orthology.

Reaction sequence 1:
1. Nitrate => Nitrite. Nitrite + Acceptor + H2O <=> Nitrate + Reduced acceptor (R00798, EC 1.7.99.-). Catalysed by nitrate reductase / nitrite oxidoreductase, alpha subunit: narZ (DI57_06270); nitrate reductase / nitrite oxidoreductase, beta subunit: narH (DI57_06275); assimilatory nitrate reductase catalytic subunit: DI57_06245; nitrate reductase gamma subunit: narI (DI57_06285). Alternatively: Nitrate + Hydroquinone <=> Nitrite + Quinone + H2O (R09497, EC 1.7.5.1). Catalysed by nitrate reductase / nitrite oxidoreductase, alpha subunit: narZ; nitrate reductase / nitrite oxidoreductase, beta subunit: narH; nitrate reductase gamma subunit: narI.
2. Nitrite => Ammonia. Ammonia + 3 NAD+ + 2 H2O <=> Nitrite + 3 NADH + 3 H+ (R00787, EC 1.7.1.15, 1.7.1.4). Catalysed by nitrite reductase [NAD(P)H]: DI57_06240; nitrite reductase (NADH) large subunit: DI57_20225; nitrite reductase (NADH) small subunit: nirD (DI57_20220).

The pathway described above: Nitrogen cycle - Enterobacter asburiae L1
KEGG pathway eau01310
Class: Pathway map

Modules complete in this genome:
Assimilatory nitrate reduction, nitrate => ammonia (M00531)
Dissimilatory nitrate reduction, nitrate => ammonia (M00530)
